S78_minglc_871_04-11-2021 (andreas-wagner-uzh/community-assembly-2022): Lysine biosynthesis
Organism: an organism or community that the file does not name
5 reactions.
The model file names no subsystems; reactions are grouped by the subsystem or pathway that their identifiers have in BiGG, VMH, KEGG or MetaCyc, so a group may be only a fragment of its pathway.

1. 2-Hydroxybutane-1,2,4-tricarboxylate 2-oxoglutarate-lyase (R00271)
   H2O + Acetyl-CoA + 2-Oxoglutarate → CoA + Homocitrate  (cytosol)

2. LL-2,6-diaminoheptanedioate:2-oxoglutarate aminotransferase (R07613)
   2-Oxoglutarate + 26dap-LL ⇌ H2O + L-Glutamate + thdp  (cytosol)

3. N6-(L-1,3-Dicarboxypropyl)-L-lysine:NADP+ oxidoreductase (R02315)
   H2O + NADP + Saccharopine ⇌ NADPH + L-Glutamate + H+ + Allysine  (cytosol)

4. (1R,2S)-1-hydroxybutane-1,2,4-tricarboxylate:NAD+ oxidoreductase (R01934)
   NAD + Homoisocitrate ⇌ NADH + CO2 + H+ + 2-Oxoadipate  (cytosol)

5. N6-(L-1,3-Dicarboxypropyl)-L-lysine:NAD+ oxidoreductase (R00715)
   NADH + 2-Oxoglutarate + L-Lysine + H+ → H2O + NAD + Saccharopine  (cytosol)